blankName (emilpaulitz/PCM): Arginine and proline metabolism
Organism: Synechocystis sp. PCC 6803
43 reactions and 31 genes.

reaction | equation | compartment | EC | gene rule | PMID
3PGDH: phosphoglycerate dehydrogenase | 3-Phospho-D-glycerate + NAD+ -> 3-Phosphonooxypyruvate + H+ + NADH | cytosol | 1.1.1.95 | sll1908 | -
ABUTD: Aminobutyraldehyde dehydrogenase | 4-Aminobutanal + H2O + NAD+ -> 4-Aminobutanoate + 2 H+ + NADH | cytosol | 1.2.1.19 | slr0091 | -
ADMDC: adenosylmethionine decarboxylase | S-Adenosyl-L-methionine + H+ -> S-Adenosylmethioninamine + CO2 | cytosol | 4.1.1.50 | - | -
SPMS: spermidine synthase | S-Adenosylmethioninamine + Putrescine -> 5''-Methylthioadenosine + H+ + Spermidine | cytosol | 2.5.1.16 | - | -
SPMSy: spermine synthase | S-Adenosylmethioninamine + Spermidine -> 5''-Methylthioadenosine + H+ + Spermine | cytosol | 2.5.1.16 | - | -
SPMSx: spermidine synthase | S-Adenosylmethioninamine + Putrescine -> 5''-Methylthioadenosine + H+ + Spermidine | cytosol | 2.5.1.16 | - | -
AMID: amidase | 4-Guanidinobutanamide + H2O -> 4-Guanidinobutanoate + H+ + Ammonia | cytosol | 3.5.1.4 | sll0828 | -
GBAH: 4-Guanidinobutanoate amidinohydrolase | 4-Guanidinobutanoate + H2O -> 4-Aminobutanoate + Urea | cytosol | 3.5.3.7 | sll1077 or sll0228 | -
ARGD: L-Arginine deiminase | L-Arginine + H2O -> L-Citrulline + H+ + Ammonia | cytosol | 3.5.3.6 | sll1336 | -
ARGDC: arginine decarboxylase | L-Arginine + H+ -> Agmatine + CO2 | cytosol | 4.1.1.19 | slr0662 and slr1312 | -
AGMT: agmatinase | Agmatine + H2O -> Putrescine + Urea | cytosol | 3.5.3.11 | sll0228 | -
APTRS: acetyl-putrecine synthase | Acetyl-CoA + Putrescine -> N-Acetylputrescine + CoA + H+ | cytosol | 2.3.1.57 | sll7050 | -
ARGN: arginase | L-Arginine + H2O -> (S)-2,5-Diaminopentanoate + Urea | cytosol | 3.5.3.1 | sml0007 | -
ORNTA: ornithine transaminase | 2-Oxoglutarate + (S)-2,5-Diaminopentanoate -> L-Glutamate + L-Glutamate 5-semialdehyde | cytosol | 2.6.1.13 | slr1022 | -
PUTA3: puta3 | L-Glutamate 5-semialdehyde + H2O + NAD+ -> L-Glutamate + 2 H+ + NADH | cytosol | 1.5.1.12 | sll1561 | -
EHGLAT: L-erythro-4-Hydroxyglutamate 2-oxoglutarate aminotransferase | 2-Oxoglutarate + L-erythro-4-Hydroxyglutamate <-> (4R)-4-Hydroxy-2-oxoglutarate + L-Glutamate | cytosol | 2.6.1.1 | sll0402 or slr0036 | -
ARGOXp: amine oxidase (L-Arginine,periplasm) | L-Arginine [cytosol] + H2O [cytosol] + Plastoquinone-9 [cytosolicMembrane] -> 5-Guanidino-2-oxopentanoate [cytosol] + H+ [cytosol] + Ammonia [cytosol] + Plastoquinol-9 [cytosolicMembrane] | several | 1.4.3.4 | slr0782 | -
GOPP: 5-amino-2-oxopentanoate peridoxase (decarboxylating) | 5-Guanidino-2-oxopentanoate + Hydrogen peroxide -> 4-Guanidinobutanoate + CO2 + H2O | cytosol | - | - | -
ARGOXu: amine oxidase (L-Arginine,thylakoid) | L-Arginine [cytosol] + H2O [cytosol] + Plastoquinone-9 [thylakoidMembrane] -> 5-Guanidino-2-oxopentanoate [cytosol] + H+ [cytosol] + Ammonia [cytosol] + Plastoquinol-9 [thylakoidMembrane] | several | 1.4.3.4 | slr0782 | -
ARGTRS: Arginyl-tRNA synthetase | L-Arginine + ATP + tRNA(Arg) -> AMP + L-Arginyl-tRNA(Arg) + Diphosphate | cytosol | 6.1.1.19 | sll0502 | -
GHMT2r: glycine hydroxymethyltransferase, reversible | L-Serine + Tetrahydrofolate <-> Glycine + H2O + 5,10-Methylenetetrahydrofolate | cytosol | 2.1.2.1 | sll1931 | -
GLYCLa: Glycine Cleavage System | Glycine + H+ + Lipoylprotein -> CO2 + S-Aminomethyldihydrolipoylprotein | cytosol | 1.4.4.2 | slr0293 and slr0879 | -
GLYCLb: Glycine Cleavage System | S-Aminomethyldihydrolipoylprotein + Tetrahydrofolate -> Dihydrolipolprotein + 5,10-Methylenetetrahydrofolate + Ammonia | cytosol | 2.1.2.10 | sll0171 | -
GLYCLc: Glycine Cleavage System | Dihydrolipolprotein + NAD+ <-> H+ + Lipoylprotein + NADH | cytosol | 2.1.2.10 | sll0171 | -
GLYTRS: Glycyl-tRNA synthetase | ATP + Glycine + tRNA(Gly) -> AMP + Glycyl-tRNA(Gly) + Diphosphate | cytosol | 6.1.1.14 | slr0220 and slr0638 | -
HPROa: L-hydroxyproline reductase (NAD) | L-1-Pyrroline-3-hydroxy-5-carboxylate + 2 H+ + NADH -> Hydroxyproline + NAD+ | cytosol | 1.5.1.2 | slr0661 | -
HPROb: L-hydroxyproline reductase (NADP) | L-1-Pyrroline-3-hydroxy-5-carboxylate + 2 H+ + NADPH -> Hydroxyproline + NADP+ | cytosol | 1.5.1.2 | slr0661 | -
HSD2: homoserine dehydrogenase (NADPH) | L-Aspartate 4-semialdehyde + H+ + NADPH -> L-Homoserine + NADP+ | cytosol | 1.1.1.3 | sll0455 | -
HSK: homoserine kinase | ATP + L-Homoserine -> ADP + H+ + O-Phospho-L-homoserine | cytosol | 2.7.1.39 | sll1760 | -
THRS: threonine synthase | H2O + O-Phospho-L-homoserine -> Orthophosphate + L-Threonine | cytosol | 4.2.3.1 | sll1172 or sll1688 | -
THRD_L: L-threonine deaminase | L-Threonine -> 2-Oxobutanoate + H+ + Ammonia | cytosol | 4.3.1.19 | slr2072 | -
THRTRS: Threonyl-tRNA synthetase | ATP + L-Threonine + tRNA(Thr) -> AMP + Diphosphate + L-Threonyl-tRNA(Thr) | cytosol | 6.1.1.3 | sll0078 | -
NABTNO: N4-Acetylaminobutanal NAD+ oxidoreductase | H2O + N4-Acetylaminobutanal + NAD+ -> 4-Acetamidobutanoate + 2 H+ + NADH | cytosol | 1.2.1.3 | slr0091 | -
PHCD: L-1-pyrroline-3-hydroxy-5-carboxylate dehydrogenase | L-1-Pyrroline-3-hydroxy-5-carboxylate + 2 H2O + NAD+ -> L-erythro-4-Hydroxyglutamate + H+ + NADH | cytosol | 1.5.1.12 | sll1561 | -
SEAL: L-serine ammonia-lyase | L-Serine -> H+ + Ammonia + Pyruvate | cytosol | 4.3.1.19 | slr2072 | -
SERTRS: Seryl-tRNA synthetase | ATP + L-Serine + tRNA(Ser) -> AMP + Diphosphate + L-Seryl-tRNA(Ser) | cytosol | 6.1.1.11 | slr1703 | -
P5CD: 1-pyrroline-5-carboxylate dehydrogenase | (S)-1-Pyrroline-5-carboxylate + 2 H2O + NAD+ -> L-Glutamate + H+ + NADH | cytosol | 1.5.1.12 | sll1561 | -
P5CR: pyrroline-5-carboxylate reductase(nadph) | (S)-1-Pyrroline-5-carboxylate + 2 H+ + NADPH -> NADP+ + L-Proline | cytosol | 1.5.1.2 | slr0661 | -
PROD2: Proline dehydrogenase | FAD + L-Proline -> (S)-1-Pyrroline-5-carboxylate + FADH2 + H+ | cytosol | 1.5.99.8 | sll1561 | -
P5CRx: pyrroline-5-carboxylate reductase(nadh) | (S)-1-Pyrroline-5-carboxylate + 2 H+ + NADH -> NAD+ + L-Proline | cytosol | 1.5.1.2 | slr0661 | -
PROD5p: Proline dehydrogenase (cytosol;plastoquinone-9) | Plastoquinone-9 [cytosolicMembrane] + L-Proline [cytosol] -> (S)-1-Pyrroline-5-carboxylate [cytosol] + H+ [cytosol] + Plastoquinol-9 [cytosolicMembrane] | several | 1.5.5.2 | sll1561 | -
PROD5u: Proline dehydrogenase (thylakoid;plastoquinone-9) | Plastoquinone-9 [thylakoidMembrane] + L-Proline [cytosol] -> (S)-1-Pyrroline-5-carboxylate [cytosol] + H+ [cytosol] + Plastoquinol-9 [thylakoidMembrane] | several | 1.5.5.2 | sll1561 | -
PROTRS: Prolyl-tRNA synthetase | ATP + L-Proline + tRNA(Pro) -> AMP + Diphosphate + L-Prolyl-tRNA(Pro) | cytosol | 6.1.1.15 | sll1425 | -